gondoate biosynthesis (anaerobic) in an organism or community that the file does not name
Subsystem of GCA_003315195.1 (dienerlab/2026_strain_course), a genome-scale metabolic model of an organism or community that the file does not name. It holds 75 reactions and 13 genes.

reaction | equation | compartment | EC | gene rule | PMID
Dodecanoyl-[acyl-carrier protein]:malonyl-CoA C-acyltransferase(decarboxylating, oxoacyl- and enoyl-reducing) | H+ + NADH + (2E)-Dodecenoyl-[acp] -> NAD + Dodecanoyl-ACP | cytosol | 2.3.1.85, 2.3.1.86 | QNRV01000002_1_2 or QNRV01000006_1_3 or QNRV01000006_1_4 or QNRV01000015_1_13 or QNRV01000019_1_58 or QNRV01000027_1_21 or QNRV01000027_1_22 or QNRV01000045_1_9 | -
dodecanoyl-[acyl-carrier-protein]:malonyl-[acyl-carrier-protein] C-acyltransferase (decarboxylating) | H+ + Dodecanoyl-ACP + Malonyl-acyl-carrierprotein- -> CO2 + 3-oxotetradecanoyl-acp + ACP | cytosol | 2.3.1.179, 2.3.1.41 | QNRV01000001_1_65 or QNRV01000002_1_2 or QNRV01000004_1_17 or QNRV01000004_1_21 or QNRV01000006_1_3 or QNRV01000006_1_4 or QNRV01000015_1_13 or QNRV01000027_1_21 or QNRV01000027_1_22 or QNRV01000045_1_9 | -
(3R)-3-Hydroxytetradecanoyl-[acyl-carrier-protein]:NADP+ oxidoreductase | NADP + HMA <-> H+ + NADPH + 3-oxotetradecanoyl-acp | cytosol | 2.3.1.85, 2.3.1.86 | QNRV01000001_1_66 or QNRV01000002_1_2 or QNRV01000004_1_19 or QNRV01000006_1_3 or QNRV01000006_1_4 or QNRV01000015_1_13 or QNRV01000027_1_21 or QNRV01000027_1_22 or QNRV01000045_1_9 | -
(3R)-3-Hydroxybutanoyl-[acyl-carrier-protein] hydro-lyase | (R)-3-Hydroxybutanoyl-[acyl-carrier protein] -> H2O + But-2-enoyl-[acyl-carrier protein] | cytosol | 4.2.1.59 | - | -
Butyryl-[acyl-carrier protein]:malonyl-CoA C-acyltransferase(decarboxylating, oxoacyl- and enoyl-reducing) | H+ + NADH + But-2-enoyl-[acyl-carrier protein] -> NAD + Butyryl-ACP | cytosol | 2.3.1.85, 2.3.1.86 | QNRV01000002_1_2 or QNRV01000006_1_3 or QNRV01000006_1_4 or QNRV01000015_1_13 or QNRV01000019_1_58 or QNRV01000027_1_21 or QNRV01000027_1_22 or QNRV01000045_1_9 | -
butyryl-[acyl-carrier protein]:malonyl-[acyl-carrier-protein] C-acyltransferase (decarboxylating) | H+ + Butyryl-ACP + Malonyl-acyl-carrierprotein- -> CO2 + 3-Oxohexanoyl-[acp] + ACP | cytosol | 2.3.1.179, 2.3.1.41 | QNRV01000001_1_65 or QNRV01000002_1_2 or QNRV01000004_1_17 or QNRV01000004_1_21 or QNRV01000006_1_3 or QNRV01000006_1_4 or QNRV01000015_1_13 or QNRV01000027_1_21 or QNRV01000027_1_22 or QNRV01000045_1_9 | -
(3R)-3-Hydroxyhexanoyl-[acyl-carrier-protein]:NADP+ oxidoreductase | NADP + D-3-Hydroxyhexanoyl-[acp] <-> H+ + NADPH + 3-Oxohexanoyl-[acp] | cytosol | 2.3.1.85, 2.3.1.86 | QNRV01000001_1_66 or QNRV01000002_1_2 or QNRV01000004_1_19 or QNRV01000006_1_3 or QNRV01000006_1_4 or QNRV01000015_1_13 or QNRV01000027_1_21 or QNRV01000027_1_22 or QNRV01000045_1_9 | -
3-hydroxyacyl-[acyl-carrier-protein] dehydratase (n-C4:0) | (R)-3-Hydroxyacyl-[acyl-carrier protein] <-> H2O + But-2-enoyl-[acyl-carrier protein] | cytosol | 4.2.1.59 | - | -
(3R)-3-Hydroxybutanoyl-[acyl-carrier-protein] hydro-lyase | D-3-Hydroxyhexanoyl-[acp] <-> H2O + (2E)-Hexenoyl-[acp] | cytosol | 2.3.1.85, 2.3.1.86 | QNRV01000002_1_2 or QNRV01000006_1_3 or QNRV01000006_1_4 or QNRV01000015_1_13 or QNRV01000027_1_21 or QNRV01000027_1_22 or QNRV01000045_1_9 | -
Hexanoyl-[acyl-carrier protein]:malonyl-CoA C-acyltransferase(decarboxylating, oxoacyl- and enoyl-reducing) | H+ + NADH + (2E)-Hexenoyl-[acp] -> NAD + Hexanoyl-ACP | cytosol | 2.3.1.85, 2.3.1.86 | QNRV01000002_1_2 or QNRV01000006_1_3 or QNRV01000006_1_4 or QNRV01000015_1_13 or QNRV01000019_1_58 or QNRV01000027_1_21 or QNRV01000027_1_22 or QNRV01000045_1_9 | -
hexanoyl-[acyl-carrier protein]:malonyl-[acyl-carrier-protein] C-acyltransferase (decarboxylating) | H+ + Hexanoyl-ACP + Malonyl-acyl-carrierprotein- -> CO2 + 3-oxooctanoyl-acp + ACP | cytosol | 2.3.1.179, 2.3.1.41 | QNRV01000001_1_65 or QNRV01000002_1_2 or QNRV01000004_1_17 or QNRV01000004_1_21 or QNRV01000006_1_3 or QNRV01000006_1_4 or QNRV01000015_1_13 or QNRV01000027_1_21 or QNRV01000027_1_22 or QNRV01000045_1_9 | -
(3R)-3-Hydroxyoctanoyl-[acyl-carrier-protein]:NADP+ oxidoreductase | NADP + (R)-3-Hydroxyoctanoyl-[acyl-carrier protein] <-> H+ + NADPH + 3-oxooctanoyl-acp | cytosol | 2.3.1.85, 2.3.1.86 | QNRV01000001_1_66 or QNRV01000002_1_2 or QNRV01000004_1_19 or QNRV01000006_1_3 or QNRV01000006_1_4 or QNRV01000015_1_13 or QNRV01000027_1_21 or QNRV01000027_1_22 or QNRV01000045_1_9 | -
(3R)-3-Hydroxypalmitoyl-[acyl-carrier-protein] hydro-lyase | R-3-hydroxypalmitoyl-acyl-carrierprotein- <-> H2O + (2E)-Hexadecenoyl-[acp] | cytosol | 2.3.1.85, 2.3.1.86 | QNRV01000002_1_2 or QNRV01000006_1_3 or QNRV01000006_1_4 or QNRV01000015_1_13 or QNRV01000027_1_21 or QNRV01000027_1_22 or QNRV01000045_1_9 | -
Hexadecanoyl-[acyl-carrier protein]:malonyl-CoA C-acyltransferase(decarboxylating, oxoacyl- and enoyl-reducing) | H+ + NADH + (2E)-Hexadecenoyl-[acp] -> NAD + hexadecanoyl-acp | cytosol | 2.3.1.85, 2.3.1.86 | QNRV01000002_1_2 or QNRV01000006_1_3 or QNRV01000006_1_4 or QNRV01000015_1_13 or QNRV01000019_1_58 or QNRV01000027_1_21 or QNRV01000027_1_22 or QNRV01000045_1_9 | -
trans hexadecenoyl-[acp] reductase | H+ + NADH + (2E)-Hexadecenoyl-[acp] -> NAD + Palmitoyl-ACP | cytosol | 1.3.1.9 | QNRV01000019_1_58 | -
3-oxoacyl-[acyl-carrier-protein] synthase (n-C18:0) | H+ + Malonyl-acyl-carrierprotein- + Palmitoyl-ACP -> CO2 + ACP + 3-Oxooctadecanoyl-[acyl-carrier protein] | cytosol | 2.3.1.179, 2.3.1.41 | QNRV01000001_1_65 or QNRV01000004_1_17 | -
3-oxoacyl-[acyl-carrier-protein] reductase (n-C18:0) | H+ + NADPH + 3-Oxooctadecanoyl-[acyl-carrier protein] <-> NADP + R-3-Hydroxyoctadecanoyl-acyl-carrierprotein- | cytosol | 1.1.1.100 | QNRV01000001_1_66 or QNRV01000004_1_19 | -
3-hydroxyacyl-[acyl-carrier-protein] dehydratase (n-C18:0) | R-3-Hydroxyoctadecanoyl-acyl-carrierprotein- -> H2O + trans-octadec-2-enoyl-[acyl-carrier protein] | cytosol | 4.2.1.59 | - | -
(3R)-3-Hydroxybutanoyl-[acyl-carrier-protein] hydro-lyase | (R)-3-Hydroxyoctanoyl-[acyl-carrier protein] -> H2O + (2E)-Octenoyl-[acp] | cytosol | 2.3.1.85, 2.3.1.86 | QNRV01000002_1_2 or QNRV01000006_1_3 or QNRV01000006_1_4 or QNRV01000015_1_13 or QNRV01000027_1_21 or QNRV01000027_1_22 or QNRV01000045_1_9 | -
Octanoyl-[acyl-carrier protein]:malonyl-CoA C-acyltransferase(decarboxylating, oxoacyl- and enoyl-reducing) | H+ + NADH + (2E)-Octenoyl-[acp] -> NAD + Octanoyl-ACP | cytosol | 2.3.1.85, 2.3.1.86 | QNRV01000002_1_2 or QNRV01000006_1_3 or QNRV01000006_1_4 or QNRV01000015_1_13 or QNRV01000019_1_58 or QNRV01000027_1_21 or QNRV01000027_1_22 or QNRV01000045_1_9 | -
Octanoyl-[acyl-carrier protein]:malonyl-[acyl-carrier-protein] C-acyltransferase (decarboxylating) | H+ + Octanoyl-ACP + Malonyl-acyl-carrierprotein- -> CO2 + 3-oxodecanoyl-acp + ACP | cytosol | 2.3.1.179, 2.3.1.41 | QNRV01000001_1_65 or QNRV01000002_1_2 or QNRV01000004_1_17 or QNRV01000004_1_21 or QNRV01000006_1_3 or QNRV01000006_1_4 or QNRV01000015_1_13 or QNRV01000027_1_21 or QNRV01000027_1_22 or QNRV01000045_1_9 | -
(3R)-3-Hydroxydecanoyl-[acyl-carrier-protein]:NADP+ oxidoreductase | H+ + NADPH + 3-oxodecanoyl-acp -> NADP + (R)-3-Hydroxydecanoyl-[acyl-carrier protein] | cytosol | 2.3.1.85, 2.3.1.86 | QNRV01000001_1_66 or QNRV01000002_1_2 or QNRV01000004_1_19 or QNRV01000006_1_3 or QNRV01000006_1_4 or QNRV01000015_1_13 or QNRV01000027_1_21 or QNRV01000027_1_22 or QNRV01000045_1_9 | -
(3R)-3-Hydroxybutanoyl-[acyl-carrier-protein] hydro-lyase | (R)-3-Hydroxydecanoyl-[acyl-carrier protein] <-> H2O + (2E)-Decenoyl-[acp] | cytosol | 2.3.1.85, 2.3.1.86 | QNRV01000002_1_2 or QNRV01000006_1_3 or QNRV01000006_1_4 or QNRV01000015_1_13 or QNRV01000027_1_21 or QNRV01000027_1_22 or QNRV01000045_1_9 | -
Decanoyl-[acyl-carrier protein]:malonyl-CoA C-acyltransferase(decarboxylating, oxoacyl- and enoyl-reducing) | H+ + NADH + (2E)-Decenoyl-[acp] -> NAD + Decanoyl-ACP | cytosol | 2.3.1.85, 2.3.1.86 | QNRV01000002_1_2 or QNRV01000006_1_3 or QNRV01000006_1_4 or QNRV01000015_1_13 or QNRV01000019_1_58 or QNRV01000027_1_21 or QNRV01000027_1_22 or QNRV01000045_1_9 | -
Decanoyl-[acyl-carrier protein]:malonyl-[acyl-carrier-protein] C-acyltransferase (decarboxylating) | H+ + Decanoyl-ACP + Malonyl-acyl-carrierprotein- -> CO2 + 3-oxododecanoyl-acp + ACP | cytosol | 2.3.1.179, 2.3.1.41 | QNRV01000001_1_65 or QNRV01000002_1_2 or QNRV01000004_1_17 or QNRV01000004_1_21 or QNRV01000006_1_3 or QNRV01000006_1_4 or QNRV01000015_1_13 or QNRV01000027_1_21 or QNRV01000027_1_22 or QNRV01000045_1_9 | -
(3R)-3-Hydroxydodecanoyl-[acyl-carrier-protein]:NADP+ oxidoreductase | NADP + D-3-Hydroxydodecanoyl-[acp] <-> H+ + NADPH + 3-oxododecanoyl-acp | cytosol | 2.3.1.85, 2.3.1.86 | QNRV01000001_1_66 or QNRV01000002_1_2 or QNRV01000004_1_19 or QNRV01000006_1_3 or QNRV01000006_1_4 or QNRV01000015_1_13 or QNRV01000027_1_21 or QNRV01000027_1_22 or QNRV01000045_1_9 | -
(3R)-3-Hydroxypalmitoyl-[acyl-carrier-protein] hydro-lyase | HMA <-> H2O + (2E)-Tetradecenoyl-[acp] | cytosol | 2.3.1.85, 2.3.1.86 | QNRV01000002_1_2 or QNRV01000006_1_3 or QNRV01000006_1_4 or QNRV01000015_1_13 or QNRV01000027_1_21 or QNRV01000027_1_22 or QNRV01000045_1_9 | -
Tetradecanoyl-[acyl-carrier protein]:malonyl-CoA C-acyltransferase(decarboxylating, oxoacyl- and enoyl-reducing) | H+ + NADH + (2E)-Tetradecenoyl-[acp] -> NAD + Myristoyl-ACP | cytosol | 2.3.1.85, 2.3.1.86 | QNRV01000002_1_2 or QNRV01000006_1_3 or QNRV01000006_1_4 or QNRV01000015_1_13 or QNRV01000019_1_58 or QNRV01000027_1_21 or QNRV01000027_1_22 or QNRV01000045_1_9 | -
Tetradecanoyl-[acyl-carrier protein]:malonyl-[acyl-carrier-protein] C-acyltransferase (decarboxylating) | H+ + Myristoyl-ACP + Malonyl-acyl-carrierprotein- -> CO2 + 3-oxohexadecanoyl-acp + ACP | cytosol | 2.3.1.179, 2.3.1.41 | QNRV01000001_1_65 or QNRV01000002_1_2 or QNRV01000004_1_17 or QNRV01000004_1_21 or QNRV01000006_1_3 or QNRV01000006_1_4 or QNRV01000015_1_13 or QNRV01000027_1_21 or QNRV01000027_1_22 or QNRV01000045_1_9 | -
(3R)-3-Hydroxypalmitoyl-[acyl-carrier-protein]:NADP+ oxidoreductase | NADP + R-3-hydroxypalmitoyl-acyl-carrierprotein- <-> H+ + NADPH + 3-oxohexadecanoyl-acp | cytosol | 2.3.1.85, 2.3.1.86 | QNRV01000001_1_66 or QNRV01000002_1_2 or QNRV01000004_1_19 or QNRV01000006_1_3 or QNRV01000006_1_4 or QNRV01000015_1_13 or QNRV01000027_1_21 or QNRV01000027_1_22 or QNRV01000045_1_9 | -
(3R)-3-Hydroxybutanoyl-[acyl-carrier protein]:NADP+ oxidoreductase | NADP + (R)-3-Hydroxybutanoyl-[acyl-carrier protein] <-> H+ + NADPH + Acetoacetyl-ACP | cytosol | 2.3.1.85, 2.3.1.86 | QNRV01000001_1_66 or QNRV01000002_1_2 or QNRV01000004_1_19 or QNRV01000006_1_3 or QNRV01000006_1_4 or QNRV01000015_1_13 or QNRV01000027_1_21 or QNRV01000027_1_22 or QNRV01000045_1_9 | -
Acyl-[acyl-carrier-protein]:malonyl-[acyl-carrier-protein] C-acyltransferase (decarboxylating) | H+ + Malonyl-acyl-carrierprotein- + Acetyl-ACP -> CO2 + Acetoacetyl-ACP + ACP | cytosol | 2.3.1.179, 2.3.1.41 | QNRV01000001_1_65 or QNRV01000002_1_2 or QNRV01000004_1_17 or QNRV01000004_1_21 or QNRV01000006_1_3 or QNRV01000006_1_4 or QNRV01000015_1_13 or QNRV01000027_1_21 or QNRV01000027_1_22 or QNRV01000045_1_9 | -
4-methyl-3-oxo-hexanoyl-ACP:NADP+ oxidoreductase | H+ + NADPH + 4-methyl-3-oxo-hexanoyl-ACP <-> NADP + 4-methyl-3-hydroxy-hexanoyl-ACP | cytosol | 1.1.1.100 | QNRV01000001_1_66 or QNRV01000004_1_19 | -
6-methyl-3-oxo-octanoyl-ACP:NADP+ oxidoreductase | H+ + NADPH + 6-methyl-3-oxo-octanoyl-ACP <-> NADP + 6-methyl-3-hydroxy-octanoyl-ACP | cytosol | 1.1.1.100 | QNRV01000001_1_66 or QNRV01000004_1_19 | -
8-methyl-3-oxo-decanoyl-ACP:NADP+ oxidoreductase | H+ + NADPH + 8-methyl-3-oxo-decanoyl-ACP <-> NADP + 8-methyl-3-hydroxy-decanoyl-ACP | cytosol | 1.1.1.100 | QNRV01000001_1_66 or QNRV01000004_1_19 | -
10-methyl-3-oxo-dodecanoyl-ACP:NADP+ oxidoreductase | H+ + NADPH + 10-methyl-3-oxo-dodecanoyl-ACP <-> NADP + 10-methyl-3-hydroxy-dodecanoyl-ACP | cytosol | 1.1.1.100 | QNRV01000001_1_66 or QNRV01000004_1_19 | -
12-methyl-3-oxo-tetra-decanoyl-ACP:NADP+ oxidoreductase | H+ + NADPH + 12-methyl-3-oxo-tetra-decanoyl-ACP <-> NADP + 12-methyl-3-hydroxy-tetra-decanoyl-ACP | cytosol | 1.1.1.100 | QNRV01000001_1_66 or QNRV01000004_1_19 | -
14-methyl-3-oxo-hexa-decanoyl-ACP:NADP+ oxidoreductase | H+ + NADPH + 14-methyl-3-oxo-hexa-decanoyl-ACP <-> NADP + 14-methyl-3-hydroxy-hexa-decanoyl-ACP | cytosol | 1.1.1.100 | QNRV01000001_1_66 or QNRV01000004_1_19 | -
5-methyl-3-oxo-hexanoyl-ACP:NADP+ oxidoreductase | H+ + NADPH + 5-methyl-3-oxo-hexanoyl-ACP <-> NADP + 5-methyl-3-hydroxy-hexanoyl-ACP | cytosol | 1.1.1.100 | QNRV01000001_1_66 or QNRV01000004_1_19 | -
7-methyl-3-oxo-octanoyl-ACP:NADP+ oxidoreductase | H+ + NADPH + 7-methyl-3-oxo-octanoyl-ACP <-> NADP + 7-methyl-3-hydroxy-octanoyl-ACP | cytosol | 1.1.1.100 | QNRV01000001_1_66 or QNRV01000004_1_19 | -
9-methyl-3-oxo-decanoyl-ACP:NADP+ oxidoreductase | H+ + NADPH + 9-methyl-3-oxo-decanoyl-ACP <-> NADP + 9-methyl-3-hydroxy-decanoyl-ACP | cytosol | 1.1.1.100 | QNRV01000001_1_66 or QNRV01000004_1_19 | -
11-methyl-3-oxo-dodecanoyl-ACP:NADP+ oxidoreductase | H+ + NADPH + 11-methyl-3-oxo-dodecanoyl-ACP <-> NADP + 11-methyl-3-hydroxy-dodecanoyl-ACP | cytosol | 1.1.1.100 | QNRV01000001_1_66 or QNRV01000004_1_19 | -
13-methyl-3-oxo-tetra-decanoyl-ACP:NADP+ oxidoreductase | H+ + NADPH + 13-methyl-3-oxo-tetra-decanoyl-ACP <-> NADP + 13-methyl-3-hydroxy-tetra-decanoyl-ACP | cytosol | 1.1.1.100 | QNRV01000001_1_66 or QNRV01000004_1_19 | -
15-methyl-3-oxo-hexa-decanoyl-ACP:NADP+ oxidoreductase | H+ + NADPH + 15-methyl-3-oxo-hexa-decanoyl-ACP <-> NADP + 15-methyl-3-hydroxy-hexa-decanoyl-ACP | cytosol | 1.1.1.100 | QNRV01000001_1_66 or QNRV01000004_1_19 | -
4-methyl-3-oxo-pentanoyl-ACP:NADP+ oxidoreductase | H+ + NADPH + 4-methyl-3-oxo-pentanoyl-ACP <-> NADP + 4-methyl-3-hydroxy-pentanoyl-ACP | cytosol | 1.1.1.100 | QNRV01000001_1_66 or QNRV01000004_1_19 | -
6-methyl-3-oxo-heptanoyl-ACP:NADP+ oxidoreductase | H+ + NADPH + 6-methyl-3-oxo-heptanoyl-ACP <-> NADP + 6-methyl-3-hydroxy-heptanoyl-ACP | cytosol | 1.1.1.100 | QNRV01000001_1_66 or QNRV01000004_1_19 | -
8-methyl-3-oxo-nonanoyl-ACP:NADP+ oxidoreductase | H+ + NADPH + 8-methyl-3-oxo-nonanoyl-ACP <-> NADP + 8-methyl-3-hydroxy-nonanoyl-ACP | cytosol | 1.1.1.100 | QNRV01000001_1_66 or QNRV01000004_1_19 | -
10-methyl-3-oxo-undecanoyl-ACP:NADP+ oxidoreductase | H+ + NADPH + 10-methyl-3-oxo-undecanoyl-ACP <-> NADP + 10-methyl-3-hydroxy-undecanoyl-ACP | cytosol | 1.1.1.100 | QNRV01000001_1_66 or QNRV01000004_1_19 | -
12-methyl-3-oxo-tridecanoyl-ACP:NADP+ oxidoreductase | H+ + NADPH + 12-methyl-3-oxo-tridecanoyl-ACP <-> NADP + 12-methyl-3-hydroxy-tridecanoyl-ACP | cytosol | 1.1.1.100 | QNRV01000001_1_66 or QNRV01000004_1_19 | -
14-methyl-3-oxo-pentadecanoyl-ACP:NADP+ oxidoreductase | H+ + NADPH + 14-methyl-3-oxo-pentadecanoyl-ACP <-> NADP + 14-methyl-3-hydroxy-pentadecanoyl-ACP | cytosol | 1.1.1.100 | QNRV01000001_1_66 or QNRV01000004_1_19 | -
3-Hydroxyoctodecanoyl-ACP:NADP+ oxidoreductase | H+ + NADPH + 3-Oxooctodecanoyl-ACP <-> NADP + 3-Hydroxyoctodecanoyl-ACP | cytosol | 1.1.1.100 | QNRV01000001_1_66 or QNRV01000004_1_19 | -
acyl-[acyl-carrier-protein]:NAD+ oxidoreductase | H+ + NADH + trans-2,3-Dehydroacyl-[acyl-carrier protein] -> NAD + Acyl-[acyl-carrier protein] | cytosol | 1.3.1.9 | QNRV01000019_1_58 | -
(3R)-3-Hydroxypalmitoyl-[acyl-carrier protein] hydro-lyase | R-3-hydroxypalmitoyl-acyl-carrierprotein- <-> H2O + 2-Hexadecenoyl-[acyl-carrier protein] | cytosol | 4.2.1.59 | - | -
rxn07579 | H+ + NADH + (2E)-Octadecenoyl-[acp] -> NAD + Stearoyl-[acyl-carrier protein] | cytosol | 1.3.1.9 | QNRV01000019_1_58 | -
3-oxoacyl-[acyl-carrier-protein] synthase (n-C12:1) | H+ + Malonyl-acyl-carrierprotein- + cis-dec-3-enoyl-[acyl-carrier protein] -> CO2 + ACP + 3-oxo-cis-dodec-5-enoyl-[acyl-carrier protein] | cytosol | 2.3.1.179, 2.3.1.41 | QNRV01000001_1_65 or QNRV01000004_1_17 | -
3-oxoacyl-[acyl-carrier-protein] reductase (n-C12:1) | H+ + NADPH + 3-oxo-cis-dodec-5-enoyl-[acyl-carrier protein] <-> NADP + (R)-3-hydroxy-cis-dodec-5-enoyl-[acyl-carrier protein] | cytosol | 1.1.1.100 | QNRV01000001_1_66 or QNRV01000004_1_19 | -
3-hydroxyacyl-[acyl-carrier-protein] dehydratase (n-C12:1) | (R)-3-hydroxy-cis-dodec-5-enoyl-[acyl-carrier protein] -> H2O + trans-3-cis-5-dodecenoyl-[acyl-carrier protein] | cytosol | 4.2.1.59 | - | -
enoyl-[acyl-carrier-protein] reductase (NADH) (n-C12:1) | H+ + NADH + trans-3-cis-5-dodecenoyl-[acyl-carrier protein] <-> NAD + cis-dodec-5-enoyl-[acyl-carrier protein] | cytosol | 1.3.1.9 | QNRV01000019_1_58 | -
3-oxoacyl-[acyl-carrier-protein] synthase (n-C14:1) | H+ + Malonyl-acyl-carrierprotein- + cis-dodec-5-enoyl-[acyl-carrier protein] -> CO2 + ACP + 3-oxo-cis-myristol-7-eoyl-[acyl-carrier protein] | cytosol | 2.3.1.179, 2.3.1.41 | QNRV01000001_1_65 or QNRV01000004_1_17 | -
3-oxoacyl-[acyl-carrier-protein] reductase (n-C14:1) | H+ + NADPH + 3-oxo-cis-myristol-7-eoyl-[acyl-carrier protein] <-> NADP + (R)-3-hydroxy-cis-myristol-7-eoyl-[acyl-carrier protein] | cytosol | 1.1.1.100 | QNRV01000001_1_66 or QNRV01000004_1_19 | -
3-hydroxyacyl-[acyl-carrier-protein] dehydratase (n-C14:1) | (R)-3-hydroxy-cis-myristol-7-eoyl-[acyl-carrier protein] -> H2O + trans-3-cis-7-myristoleoyl-[acyl-carrier protein] | cytosol | 4.2.1.59 | - | -
enoyl-[acyl-carrier-protein] reductase (NADH) (n-C14:1) | H+ + NADH + trans-3-cis-7-myristoleoyl-[acyl-carrier protein] <-> NAD + Tetradecenoyl-ACP | cytosol | 1.3.1.9 | QNRV01000019_1_58 | -
3-oxoacyl-[acyl-carrier-protein] synthase (n-C16:1) | H+ + Malonyl-acyl-carrierprotein- + Tetradecenoyl-ACP -> CO2 + ACP + 3-oxo-cis-palm-9-eoyl-[acyl-carrier protein] | cytosol | 2.3.1.179, 2.3.1.41 | QNRV01000001_1_65 or QNRV01000004_1_17 | -
3-oxoacyl-[acyl-carrier-protein] reductase (n-C16:1) | H+ + NADPH + 3-oxo-cis-palm-9-eoyl-[acyl-carrier protein] <-> NADP + (R)-3-hydroxy-cis-palm-9-eoyl-[acyl-carrier protein] | cytosol | 1.1.1.100 | QNRV01000001_1_66 or QNRV01000004_1_19 | -
3-hydroxyacyl-[acyl-carrier-protein] dehydratase (n-C16:1) | (R)-3-hydroxy-cis-palm-9-eoyl-[acyl-carrier protein] -> H2O + trans-3-cis-9-palmitoleoyl-[acyl-carrier protein] | cytosol | 4.2.1.59 | - | -
enoyl-[acyl-carrier-protein] reductase (NADH) (n-C16:1) | H+ + NADH + trans-3-cis-9-palmitoleoyl-[acyl-carrier protein] <-> NAD + Hexadecenoyl-ACP | cytosol | 1.3.1.9 | QNRV01000019_1_58 | -
3-oxoacyl-[acyl-carrier-protein] synthase (n-C18:1) | H+ + Malonyl-acyl-carrierprotein- + Hexadecenoyl-ACP -> CO2 + ACP + 3-oxo-cis-vacc-11-enoyl-[acyl-carrier protein] | cytosol | 2.3.1.179, 2.3.1.41 | QNRV01000001_1_65 or QNRV01000004_1_17 | -
3-oxoacyl-[acyl-carrier-protein] reductase (n-C18:1) | H+ + NADPH + 3-oxo-cis-vacc-11-enoyl-[acyl-carrier protein] <-> NADP + (R)-3-hydroxy-cis-vacc-11-enoyl-[acyl-carrier protein] | cytosol | 1.1.1.100 | QNRV01000001_1_66 or QNRV01000004_1_19 | -
3-hydroxyacyl-[acyl-carrier-protein] dehydratase (n-C18:1) | (R)-3-hydroxy-cis-vacc-11-enoyl-[acyl-carrier protein] -> H2O + trans-3-cis-11-vacceoyl-[acyl-carrier protein] | cytosol | 4.2.1.59 | - | -
enoyl-[acyl-carrier-protein] reductase (NADH) (n-C18:1) | H+ + NADH + trans-3-cis-11-vacceoyl-[acyl-carrier protein] <-> NAD + Octadecenoyl-ACP | cytosol | 1.3.1.9 | QNRV01000019_1_58 | -
b-ketoacyl synthetase (Iso-C14:0) | 12 H+ + 8 NADPH + 4 Malonyl-acyl-carrierprotein- + Iso-C6:0 ACP -> 4 H2O + 8 NADP + 4 CO2 + 4 ACP + Iso-C14:0 ACP | cytosol | 2.3.1.179, 2.3.1.41 | QNRV01000001_1_65 or QNRV01000004_1_17 | -
b-ketoacyl synthetase (Iso-C15:0) | 12 H+ + 8 NADPH + 4 Malonyl-acyl-carrierprotein- + Iso-C7:0 ACP -> 4 H2O + 8 NADP + 4 CO2 + 4 ACP + iso-C15:0 ACP | cytosol | 2.3.1.179, 2.3.1.41 | QNRV01000001_1_65 or QNRV01000004_1_17 | -
b-ketoacyl synthetase (C15:0) | 15 H+ + 10 NADPH + 5 Malonyl-acyl-carrierprotein- + Fatty Acid (n-C5:0 ACP) -> 5 H2O + 10 NADP + 5 CO2 + 5 ACP + pentadecanoyl-ACP (n-C15:0ACP) | cytosol | 2.3.1.179, 2.3.1.41 | QNRV01000001_1_65 or QNRV01000004_1_17 | -
b-ketoacyl synthetase (Iso-C16:0) | 15 H+ + 10 NADPH + 5 Malonyl-acyl-carrierprotein- + Iso-C6:0 ACP -> 5 H2O + 10 NADP + 5 CO2 + 5 ACP + Iso-C16:0 ACP | cytosol | 2.3.1.179, 2.3.1.41 | QNRV01000001_1_65 or QNRV01000004_1_17 | -
b-ketoacyl synthetase (C17:0) | 18 H+ + 12 NADPH + 6 Malonyl-acyl-carrierprotein- + Fatty Acid (n-C5:0 ACP) -> 6 H2O + 12 NADP + 6 CO2 + 6 ACP + heptadecanoyl-ACP (n-C17:0ACP) | cytosol | 2.3.1.179, 2.3.1.41 | QNRV01000001_1_65 or QNRV01000004_1_17 | -

Genes: QNRV01000002_1_2, QNRV01000006_1_3, QNRV01000006_1_4, QNRV01000015_1_13, QNRV01000019_1_58, QNRV01000027_1_21, QNRV01000027_1_22, QNRV01000045_1_9, QNRV01000001_1_66, QNRV01000004_1_19, QNRV01000001_1_65, QNRV01000004_1_17, QNRV01000004_1_21